v1 (niazchebuet/mazie_CH): Reactions with no subsystem (part 33 of 94)
Organism: Zea mays
2256 reactions and 3193 genes.

- S-Adenosyl-L-Methionine + B-Alanine ⇌ H+ + Adenosyl-Homo-Cys + N-Methyl-B-Alanine in the  Bundle sheath plastid. MR00474[p], encoded by ss1 or LOC100279525 or ss1 or LOC103639092 or ss1 or GRMZM2G092497 or ss1 or LOC103636736 or ss1 or GRMZM2G000124 or ss1 or LOC100282588 or ss1 or LOC103633419 or ss1 or LOC103633604 or ss1 or GRMZM2G113640 or ss1 or LOC100384297 or ss1 or LOC100280406 or ss1 or LOC103651296 or ss1 or GRMZM2G158170 or ss1 or LOC100192479 or ss1 or LOC100501928 or ss1 or LOC103634597 or ss1 or LOC100273621 or ss1 or GRMZM2G074208 or ss1 or LOC103643502 or ss1 or LOC103643502 or ss1 or LOC100276386 or LOC100279525 or LOC103639092 or LOC100279525 or GRMZM2G092497 or LOC100279525 or LOC103636736 or LOC100279525 or GRMZM2G000124 or LOC100279525 or LOC100282588 or LOC100279525 or LOC103633419 or LOC100279525 or LOC103633604 or LOC100279525 or GRMZM2G113640 or LOC100279525 or LOC100384297 or LOC100279525 or LOC100280406 or LOC100279525 or LOC103651296 or LOC100279525 or GRMZM2G158170 or LOC100279525 or LOC100192479 or LOC100279525 or LOC100501928 or LOC100279525 or LOC103634597 or LOC100279525 or LOC100273621 or LOC100279525 or GRMZM2G074208 or LOC100279525 or LOC103643502 or LOC100279525 or LOC103643502 or LOC100279525 or LOC100276386 or LOC103639092 or GRMZM2G092497 or LOC103639092 or LOC103636736 or LOC103639092 or GRMZM2G000124 or LOC103639092 or LOC100282588 or LOC103639092 or LOC103633419 or LOC103639092 or LOC103633604 or LOC103639092 or GRMZM2G113640 or LOC103639092 or LOC100384297 or LOC103639092 or LOC100280406 or LOC103639092 or LOC103651296 or LOC103639092 or GRMZM2G158170 or LOC103639092 or LOC100192479 or LOC103639092 or LOC100501928 or LOC103639092 or LOC103634597 or LOC103639092 or LOC100273621 or LOC103639092 or GRMZM2G074208 or LOC103639092 or LOC103643502 or LOC103639092 or LOC103643502 or LOC103639092 or LOC100276386 or GRMZM2G092497 or LOC103636736 or GRMZM2G092497 or GRMZM2G000124 or GRMZM2G092497 or LOC100282588 or GRMZM2G092497 or LOC103633419 or GRMZM2G092497 or LOC103633604 or GRMZM2G092497 or GRMZM2G113640 or GRMZM2G092497 or LOC100384297 or GRMZM2G092497 or LOC100280406 or GRMZM2G092497 or LOC103651296 or GRMZM2G092497 or GRMZM2G158170 or GRMZM2G092497 or LOC100192479 or GRMZM2G092497 or LOC100501928 or GRMZM2G092497 or LOC103634597 or GRMZM2G092497 or LOC100273621 or GRMZM2G092497 or GRMZM2G074208 or GRMZM2G092497 or LOC103643502 or GRMZM2G092497 or LOC103643502 or GRMZM2G092497 or LOC100276386 or LOC103636736 or GRMZM2G000124 or LOC103636736 or LOC100282588 or LOC103636736 or LOC103633419 or LOC103636736 or LOC103633604 or LOC103636736 or GRMZM2G113640 or LOC103636736 or LOC100384297 or LOC103636736 or LOC100280406 or LOC103636736 or LOC103651296 or LOC103636736 or GRMZM2G158170 or LOC103636736 or LOC100192479 or LOC103636736 or LOC100501928 or LOC103636736 or LOC103634597 or LOC103636736 or LOC100273621 or LOC103636736 or GRMZM2G074208 or LOC103636736 or LOC103643502 or LOC103636736 or LOC103643502 or LOC103636736 or LOC100276386 or GRMZM2G000124 or LOC100282588 or GRMZM2G000124 or LOC103633419 or GRMZM2G000124 or LOC103633604 or GRMZM2G000124 or GRMZM2G113640 or GRMZM2G000124 or LOC100384297 or GRMZM2G000124 or LOC100280406 or GRMZM2G000124 or LOC103651296 or GRMZM2G000124 or GRMZM2G158170 or GRMZM2G000124 or LOC100192479 or GRMZM2G000124 or LOC100501928 or GRMZM2G000124 or LOC103634597 or GRMZM2G000124 or LOC100273621 or GRMZM2G000124 or GRMZM2G074208 or GRMZM2G000124 or LOC103643502 or GRMZM2G000124 or LOC103643502 or GRMZM2G000124 or LOC100276386 or LOC100282588 or LOC103633419 or LOC100282588 or LOC103633604 or LOC100282588 or GRMZM2G113640 or LOC100282588 or LOC100384297 or LOC100282588 or LOC100280406 or LOC100282588 or LOC103651296 or LOC100282588 or GRMZM2G158170 or LOC100282588 or LOC100192479 or LOC100282588 or LOC100501928 or LOC100282588 or LOC103634597 or LOC100282588 or LOC100273621 or LOC100282588 or GRMZM2G074208 or LOC100282588 or LOC103643502 or LOC100282588 or LOC103643502 or LOC100282588 or LOC100276386 or LOC103633419 or LOC103633604 or LOC103633419 or GRMZM2G113640 or LOC103633419 or LOC100384297 or LOC103633419 or LOC100280406 or LOC103633419 or LOC103651296 or LOC103633419 or GRMZM2G158170 or LOC103633419 or LOC100192479 or LOC103633419 or LOC100501928 or LOC103633419 or LOC103634597 or LOC103633419 or LOC100273621 or LOC103633419 or GRMZM2G074208 or LOC103633419 or LOC103643502 or LOC103633419 or LOC103643502 or LOC103633419 or LOC100276386 or LOC103633604 or GRMZM2G113640 or LOC103633604 or LOC100384297 or LOC103633604 or LOC100280406 or LOC103633604 or LOC103651296 or LOC103633604 or GRMZM2G158170 or LOC103633604 or LOC100192479 or LOC103633604 or LOC100501928 or LOC103633604 or LOC103634597 or LOC103633604 or LOC100273621 or LOC103633604 or GRMZM2G074208 or LOC103633604 or LOC103643502 or LOC103633604 or LOC103643502 or LOC103633604 or LOC100276386 or GRMZM2G113640 or LOC100384297 or GRMZM2G113640 or LOC100280406 or GRMZM2G113640 or LOC103651296 or GRMZM2G113640 or GRMZM2G158170 or GRMZM2G113640 or LOC100192479 or GRMZM2G113640 or LOC100501928 or GRMZM2G113640 or LOC103634597 or GRMZM2G113640 or LOC100273621 or GRMZM2G113640 or GRMZM2G074208 or GRMZM2G113640 or LOC103643502 or GRMZM2G113640 or LOC103643502 or GRMZM2G113640 or LOC100276386 or LOC100384297 or LOC100280406 or LOC100384297 or LOC103651296 or LOC100384297 or GRMZM2G158170 or LOC100384297 or LOC100192479 or LOC100384297 or LOC100501928 or LOC100384297 or LOC103634597 or LOC100384297 or LOC100273621 or LOC100384297 or GRMZM2G074208 or LOC100384297 or LOC103643502 or LOC100384297 or LOC103643502 or LOC100384297 or LOC100276386 or LOC100280406 or LOC103651296 or LOC100280406 or GRMZM2G158170 or LOC100280406 or LOC100192479 or LOC100280406 or LOC100501928 or LOC100280406 or LOC103634597 or LOC100280406 or LOC100273621 or LOC100280406 or GRMZM2G074208 or LOC100280406 or LOC103643502 or LOC100280406 or LOC103643502 or LOC100280406 or LOC100276386 or LOC103651296 or GRMZM2G158170 or LOC103651296 or LOC100192479 or LOC103651296 or LOC100501928 or LOC103651296 or LOC103634597 or LOC103651296 or LOC100273621 or LOC103651296 or GRMZM2G074208 or LOC103651296 or LOC103643502 or LOC103651296 or LOC103643502 or LOC103651296 or LOC100276386 or GRMZM2G158170 or LOC100192479 or GRMZM2G158170 or LOC100501928 or GRMZM2G158170 or LOC103634597 or GRMZM2G158170 or LOC100273621 or GRMZM2G158170 or GRMZM2G074208 or GRMZM2G158170 or LOC103643502 or GRMZM2G158170 or LOC103643502 or GRMZM2G158170 or LOC100276386 or LOC100192479 or LOC100501928 or LOC100192479 or LOC103634597 or LOC100192479 or LOC100273621 or LOC100192479 or GRMZM2G074208 or LOC100192479 or LOC103643502 or LOC100192479 or LOC103643502 or LOC100192479 or LOC100276386 or LOC100501928 or LOC103634597 or LOC100501928 or LOC100273621 or LOC100501928 or GRMZM2G074208 or LOC100501928 or LOC103643502 or LOC100501928 or LOC103643502 or LOC100501928 or LOC100276386 or LOC103634597 or LOC100273621 or LOC103634597 or GRMZM2G074208 or LOC103634597 or LOC103643502 or LOC103634597 or LOC103643502 or LOC103634597 or LOC100276386 or LOC100273621 or GRMZM2G074208 or LOC100273621 or LOC103643502 or LOC100273621 or LOC103643502 or LOC100273621 or LOC100276386 or GRMZM2G074208 or LOC103643502 or GRMZM2G074208 or LOC103643502 or GRMZM2G074208 or LOC100276386 or LOC103643502 or LOC103643502 or LOC103643502 or LOC100276386 or LOC103643502 or LOC100276386.
- S-Adenosyl-L-Methionine + Nicotine ⇌ Adenosyl-Homo-Cys + N-Methylnicotinium Ion in the  Bundle sheath plastid. MR00865[p], encoded by ss1 or LOC100279525 or ss1 or LOC103639092 or ss1 or GRMZM2G092497 or ss1 or LOC103636736 or ss1 or GRMZM2G000124 or ss1 or LOC100282588 or ss1 or LOC103633419 or ss1 or LOC103633604 or ss1 or GRMZM2G113640 or ss1 or LOC100384297 or ss1 or LOC100280406 or ss1 or LOC103651296 or ss1 or GRMZM2G158170 or ss1 or LOC100192479 or ss1 or LOC100501928 or ss1 or LOC103634597 or ss1 or LOC100273621 or ss1 or GRMZM2G074208 or ss1 or LOC103643502 or ss1 or LOC103643502 or ss1 or LOC100276386 or LOC100279525 or LOC103639092 or LOC100279525 or GRMZM2G092497 or LOC100279525 or LOC103636736 or LOC100279525 or GRMZM2G000124 or LOC100279525 or LOC100282588 or LOC100279525 or LOC103633419 or LOC100279525 or LOC103633604 or LOC100279525 or GRMZM2G113640 or LOC100279525 or LOC100384297 or LOC100279525 or LOC100280406 or LOC100279525 or LOC103651296 or LOC100279525 or GRMZM2G158170 or LOC100279525 or LOC100192479 or LOC100279525 or LOC100501928 or LOC100279525 or LOC103634597 or LOC100279525 or LOC100273621 or LOC100279525 or GRMZM2G074208 or LOC100279525 or LOC103643502 or LOC100279525 or LOC103643502 or LOC100279525 or LOC100276386 or LOC103639092 or GRMZM2G092497 or LOC103639092 or LOC103636736 or LOC103639092 or GRMZM2G000124 or LOC103639092 or LOC100282588 or LOC103639092 or LOC103633419 or LOC103639092 or LOC103633604 or LOC103639092 or GRMZM2G113640 or LOC103639092 or LOC100384297 or LOC103639092 or LOC100280406 or LOC103639092 or LOC103651296 or LOC103639092 or GRMZM2G158170 or LOC103639092 or LOC100192479 or LOC103639092 or LOC100501928 or LOC103639092 or LOC103634597 or LOC103639092 or LOC100273621 or LOC103639092 or GRMZM2G074208 or LOC103639092 or LOC103643502 or LOC103639092 or LOC103643502 or LOC103639092 or LOC100276386 or GRMZM2G092497 or LOC103636736 or GRMZM2G092497 or GRMZM2G000124 or GRMZM2G092497 or LOC100282588 or GRMZM2G092497 or LOC103633419 or GRMZM2G092497 or LOC103633604 or GRMZM2G092497 or GRMZM2G113640 or GRMZM2G092497 or LOC100384297 or GRMZM2G092497 or LOC100280406 or GRMZM2G092497 or LOC103651296 or GRMZM2G092497 or GRMZM2G158170 or GRMZM2G092497 or LOC100192479 or GRMZM2G092497 or LOC100501928 or GRMZM2G092497 or LOC103634597 or GRMZM2G092497 or LOC100273621 or GRMZM2G092497 or GRMZM2G074208 or GRMZM2G092497 or LOC103643502 or GRMZM2G092497 or LOC103643502 or GRMZM2G092497 or LOC100276386 or LOC103636736 or GRMZM2G000124 or LOC103636736 or LOC100282588 or LOC103636736 or LOC103633419 or LOC103636736 or LOC103633604 or LOC103636736 or GRMZM2G113640 or LOC103636736 or LOC100384297 or LOC103636736 or LOC100280406 or LOC103636736 or LOC103651296 or LOC103636736 or GRMZM2G158170 or LOC103636736 or LOC100192479 or LOC103636736 or LOC100501928 or LOC103636736 or LOC103634597 or LOC103636736 or LOC100273621 or LOC103636736 or GRMZM2G074208 or LOC103636736 or LOC103643502 or LOC103636736 or LOC103643502 or LOC103636736 or LOC100276386 or GRMZM2G000124 or LOC100282588 or GRMZM2G000124 or LOC103633419 or GRMZM2G000124 or LOC103633604 or GRMZM2G000124 or GRMZM2G113640 or GRMZM2G000124 or LOC100384297 or GRMZM2G000124 or LOC100280406 or GRMZM2G000124 or LOC103651296 or GRMZM2G000124 or GRMZM2G158170 or GRMZM2G000124 or LOC100192479 or GRMZM2G000124 or LOC100501928 or GRMZM2G000124 or LOC103634597 or GRMZM2G000124 or LOC100273621 or GRMZM2G000124 or GRMZM2G074208 or GRMZM2G000124 or LOC103643502 or GRMZM2G000124 or LOC103643502 or GRMZM2G000124 or LOC100276386 or LOC100282588 or LOC103633419 or LOC100282588 or LOC103633604 or LOC100282588 or GRMZM2G113640 or LOC100282588 or LOC100384297 or LOC100282588 or LOC100280406 or LOC100282588 or LOC103651296 or LOC100282588 or GRMZM2G158170 or LOC100282588 or LOC100192479 or LOC100282588 or LOC100501928 or LOC100282588 or LOC103634597 or LOC100282588 or LOC100273621 or LOC100282588 or GRMZM2G074208 or LOC100282588 or LOC103643502 or LOC100282588 or LOC103643502 or LOC100282588 or LOC100276386 or LOC103633419 or LOC103633604 or LOC103633419 or GRMZM2G113640 or LOC103633419 or LOC100384297 or LOC103633419 or LOC100280406 or LOC103633419 or LOC103651296 or LOC103633419 or GRMZM2G158170 or LOC103633419 or LOC100192479 or LOC103633419 or LOC100501928 or LOC103633419 or LOC103634597 or LOC103633419 or LOC100273621 or LOC103633419 or GRMZM2G074208 or LOC103633419 or LOC103643502 or LOC103633419 or LOC103643502 or LOC103633419 or LOC100276386 or LOC103633604 or GRMZM2G113640 or LOC103633604 or LOC100384297 or LOC103633604 or LOC100280406 or LOC103633604 or LOC103651296 or LOC103633604 or GRMZM2G158170 or LOC103633604 or LOC100192479 or LOC103633604 or LOC100501928 or LOC103633604 or LOC103634597 or LOC103633604 or LOC100273621 or LOC103633604 or GRMZM2G074208 or LOC103633604 or LOC103643502 or LOC103633604 or LOC103643502 or LOC103633604 or LOC100276386 or GRMZM2G113640 or LOC100384297 or GRMZM2G113640 or LOC100280406 or GRMZM2G113640 or LOC103651296 or GRMZM2G113640 or GRMZM2G158170 or GRMZM2G113640 or LOC100192479 or GRMZM2G113640 or LOC100501928 or GRMZM2G113640 or LOC103634597 or GRMZM2G113640 or LOC100273621 or GRMZM2G113640 or GRMZM2G074208 or GRMZM2G113640 or LOC103643502 or GRMZM2G113640 or LOC103643502 or GRMZM2G113640 or LOC100276386 or LOC100384297 or LOC100280406 or LOC100384297 or LOC103651296 or LOC100384297 or GRMZM2G158170 or LOC100384297 or LOC100192479 or LOC100384297 or LOC100501928 or LOC100384297 or LOC103634597 or LOC100384297 or LOC100273621 or LOC100384297 or GRMZM2G074208 or LOC100384297 or LOC103643502 or LOC100384297 or LOC103643502 or LOC100384297 or LOC100276386 or LOC100280406 or LOC103651296 or LOC100280406 or GRMZM2G158170 or LOC100280406 or LOC100192479 or LOC100280406 or LOC100501928 or LOC100280406 or LOC103634597 or LOC100280406 or LOC100273621 or LOC100280406 or GRMZM2G074208 or LOC100280406 or LOC103643502 or LOC100280406 or LOC103643502 or LOC100280406 or LOC100276386 or LOC103651296 or GRMZM2G158170 or LOC103651296 or LOC100192479 or LOC103651296 or LOC100501928 or LOC103651296 or LOC103634597 or LOC103651296 or LOC100273621 or LOC103651296 or GRMZM2G074208 or LOC103651296 or LOC103643502 or LOC103651296 or LOC103643502 or LOC103651296 or LOC100276386 or GRMZM2G158170 or LOC100192479 or GRMZM2G158170 or LOC100501928 or GRMZM2G158170 or LOC103634597 or GRMZM2G158170 or LOC100273621 or GRMZM2G158170 or GRMZM2G074208 or GRMZM2G158170 or LOC103643502 or GRMZM2G158170 or LOC103643502 or GRMZM2G158170 or LOC100276386 or LOC100192479 or LOC100501928 or LOC100192479 or LOC103634597 or LOC100192479 or LOC100273621 or LOC100192479 or GRMZM2G074208 or LOC100192479 or LOC103643502 or LOC100192479 or LOC103643502 or LOC100192479 or LOC100276386 or LOC100501928 or LOC103634597 or LOC100501928 or LOC100273621 or LOC100501928 or GRMZM2G074208 or LOC100501928 or LOC103643502 or LOC100501928 or LOC103643502 or LOC100501928 or LOC100276386 or LOC103634597 or LOC100273621 or LOC103634597 or GRMZM2G074208 or LOC103634597 or LOC103643502 or LOC103634597 or LOC103643502 or LOC103634597 or LOC100276386 or LOC100273621 or GRMZM2G074208 or LOC100273621 or LOC103643502 or LOC100273621 or LOC103643502 or LOC100273621 or LOC100276386 or GRMZM2G074208 or LOC103643502 or GRMZM2G074208 or LOC103643502 or GRMZM2G074208 or LOC100276386 or LOC103643502 or LOC103643502 or LOC103643502 or LOC100276386 or LOC103643502 or LOC100276386.
- 2-Ketoglutarate + Oxygen + H+ + Gibberellin A44 Diacid → H2O + Suc + CO2 + GA38 in the  Mesophyll cytosol. MR00475[d], no gene assigned.
- H2O + [Cys-Gly]-S-conjugate ⇌ Gly + S-Substituted-L-Cysteines in the  Bundle sheath cytosol. MR00476[c], encoded by LOC103634048 or LOC103627107 or LOC103634048 or LOC100280242 or LOC103634048 or LOC103643317 or LOC103634048 or LOC100382637 or LOC103627107 or LOC100280242 or LOC103627107 or LOC103643317 or LOC103627107 or LOC100382637 or LOC100280242 or LOC103643317 or LOC100280242 or LOC100382637 or LOC103643317 or LOC100382637.
- Allo-Thr ⇌ Gly + Acetald in the  Bundle sheath cytosol. MR00739[c], encoded by LOC100282861 or LOC103638216 or LOC100282861 or GRMZM2G082079 or LOC100282861 or LOC103625794 or LOC100282861 or GRMZM2G013761 or LOC100282861 or LOC103653287 or LOC100282861 or GRMZM2G067974 or LOC100282861 or LOC100272842 or LOC100282861 or LOC100274124 or LOC100282861 or LOC103647120 or LOC100282861 or LOC103635193 or LOC103638216 or GRMZM2G082079 or LOC103638216 or LOC103625794 or LOC103638216 or GRMZM2G013761 or LOC103638216 or LOC103653287 or LOC103638216 or GRMZM2G067974 or LOC103638216 or LOC100272842 or LOC103638216 or LOC100274124 or LOC103638216 or LOC103647120 or LOC103638216 or LOC103635193 or GRMZM2G082079 or LOC103625794 or GRMZM2G082079 or GRMZM2G013761 or GRMZM2G082079 or LOC103653287 or GRMZM2G082079 or GRMZM2G067974 or GRMZM2G082079 or LOC100272842 or GRMZM2G082079 or LOC100274124 or GRMZM2G082079 or LOC103647120 or GRMZM2G082079 or LOC103635193 or LOC103625794 or GRMZM2G013761 or LOC103625794 or LOC103653287 or LOC103625794 or GRMZM2G067974 or LOC103625794 or LOC100272842 or LOC103625794 or LOC100274124 or LOC103625794 or LOC103647120 or LOC103625794 or LOC103635193 or GRMZM2G013761 or LOC103653287 or GRMZM2G013761 or GRMZM2G067974 or GRMZM2G013761 or LOC100272842 or GRMZM2G013761 or LOC100274124 or GRMZM2G013761 or LOC103647120 or GRMZM2G013761 or LOC103635193 or LOC103653287 or GRMZM2G067974 or LOC103653287 or LOC100272842 or LOC103653287 or LOC100274124 or LOC103653287 or LOC103647120 or LOC103653287 or LOC103635193 or GRMZM2G067974 or LOC100272842 or GRMZM2G067974 or LOC100274124 or GRMZM2G067974 or LOC103647120 or GRMZM2G067974 or LOC103635193 or LOC100272842 or LOC100274124 or LOC100272842 or LOC103647120 or LOC100272842 or LOC103635193 or LOC100274124 or LOC103647120 or LOC100274124 or LOC103635193 or LOC103647120 or LOC103635193.
- Glyox + L-Kynurenine ⇌ Gly + 4-(2-Aminophenyl)-2,4-Dioxobutanoate in the  Bundle sheath cytosol. L-Kynurenine glyoxylote aminotransferase (cyclizing), no gene assigned.
- Orthophosphate + Gly + Red-Thioredoxin → H2O + Ammonia + Ox-Thioredoxin + Acetyl Phosphate in the  Bundle sheath cytosol. acetyl-phosphate ammonia thioredoxin disulfide oxidoreductase(glycine-forming), no gene assigned.
- H2O + Ox-Thioredoxin + Protein-L-Methionine ⇌ Red-Thioredoxin + Protein-L-Methionine-S-Oxides in the  Bundle sheath cytosol. MR00599[c], encoded by LOC100273309 or LOC100282023 or LOC100273309 or GRMZM2G073823 or LOC100273309 or LOC100194157 or LOC100273309 or LOC100274696 or LOC100273309 or LOC100283982 or LOC100273309 or LOC100281999 or LOC100273309 or LOC100285733 or LOC100273309 or LOC103640045 or LOC100273309 or LOC103644258 or LOC100282023 or GRMZM2G073823 or LOC100282023 or LOC100194157 or LOC100282023 or LOC100274696 or LOC100282023 or LOC100283982 or LOC100282023 or LOC100281999 or LOC100282023 or LOC100285733 or LOC100282023 or LOC103640045 or LOC100282023 or LOC103644258 or GRMZM2G073823 or LOC100194157 or GRMZM2G073823 or LOC100274696 or GRMZM2G073823 or LOC100283982 or GRMZM2G073823 or LOC100281999 or GRMZM2G073823 or LOC100285733 or GRMZM2G073823 or LOC103640045 or GRMZM2G073823 or LOC103644258 or LOC100194157 or LOC100274696 or LOC100194157 or LOC100283982 or LOC100194157 or LOC100281999 or LOC100194157 or LOC100285733 or LOC100194157 or LOC103640045 or LOC100194157 or LOC103644258 or LOC100274696 or LOC100283982 or LOC100274696 or LOC100281999 or LOC100274696 or LOC100285733 or LOC100274696 or LOC103640045 or LOC100274696 or LOC103644258 or LOC100283982 or LOC100281999 or LOC100283982 or LOC100285733 or LOC100283982 or LOC103640045 or LOC100283982 or LOC103644258 or LOC100281999 or LOC100285733 or LOC100281999 or LOC103640045 or LOC100281999 or LOC103644258 or LOC100285733 or LOC103640045 or LOC100285733 or LOC103644258 or LOC103640045 or LOC103644258.
- Ox-Thioredoxin + e- → Red-Thioredoxin in the  Bundle sheath cytosol. MR01035[c], no gene assigned.
- H2O + [Cys-Gly]-S-conjugate ⇌ Gly + S-Substituted-L-Cysteines in the  Mesophyll cytosol. MR00476[d], encoded by LOC103634048 or LOC103627107 or LOC103634048 or LOC100280242 or LOC103634048 or LOC103643317 or LOC103634048 or LOC100382637 or LOC103627107 or LOC100280242 or LOC103627107 or LOC103643317 or LOC103627107 or LOC100382637 or LOC100280242 or LOC103643317 or LOC100280242 or LOC100382637 or LOC103643317 or LOC100382637.
- Gly + Protein-Lipoyllysine → CO2 + Aminomethyldihydrolipoyl-Gcvh in the  Mesophyll cytosol. MR00162[d], encoded by LOC541946 or LOC541947 or LOC541946 or LOC100273340 or LOC541946 or GRMZM2G020288 or LOC541946 or LOC100286311 or LOC541947 or LOC100273340 or LOC541947 or GRMZM2G020288 or LOC541947 or LOC100286311 or LOC100273340 or GRMZM2G020288 or LOC100273340 or LOC100286311 or GRMZM2G020288 or LOC100286311.
- Aminomethyldihydrolipoyl-Gcvh + Tetrahydrofolate → Ammonia + 5,10-Methylenetetrahydrofolate + Dihydrolipoyl-Gcvh in the  Mesophyll cytosol. MR00163[d], encoded by LOC100280888 or LOC100279332.
- NAD + Dihydrolipoyl-Gcvh → H+ + NADH + Protein-Lipoyllysine in the  Mesophyll cytosol. MR00597[d], encoded by LOC103650140 or LOC100272772 or LOC103650140 or LOC100282489 or LOC103650140 or LOC100501719 or LOC103650140 or LOC100381818 or LOC103650140 or LOC100383599 or LOC103650140 or LOC100383599 or LOC103650140 or LOC100382694 or LOC103650140 or LOC100274419 or LOC103650140 or LOC103631873 or LOC103650140 or LOC103633641 or LOC103650140 or LOC103631875 or LOC103650140 or GRMZM2G136522 or LOC103650140 or LOC103631417 or LOC103650140 or GRMZM2G320307 or LOC103650140 or LOC100273659 or LOC103650140 or LOC100382120 or LOC103650140 or LOC107275229 or LOC103650140 or LOC100282462 or LOC103650140 or LOC100501585 or LOC100272772 or LOC100282489 or LOC100272772 or LOC100501719 or LOC100272772 or LOC100381818 or LOC100272772 or LOC100383599 or LOC100272772 or LOC100383599 or LOC100272772 or LOC100382694 or LOC100272772 or LOC100274419 or LOC100272772 or LOC103631873 or LOC100272772 or LOC103633641 or LOC100272772 or LOC103631875 or LOC100272772 or GRMZM2G136522 or LOC100272772 or LOC103631417 or LOC100272772 or GRMZM2G320307 or LOC100272772 or LOC100273659 or LOC100272772 or LOC100382120 or LOC100272772 or LOC107275229 or LOC100272772 or LOC100282462 or LOC100272772 or LOC100501585 or LOC100282489 or LOC100501719 or LOC100282489 or LOC100381818 or LOC100282489 or LOC100383599 or LOC100282489 or LOC100383599 or LOC100282489 or LOC100382694 or LOC100282489 or LOC100274419 or LOC100282489 or LOC103631873 or LOC100282489 or LOC103633641 or LOC100282489 or LOC103631875 or LOC100282489 or GRMZM2G136522 or LOC100282489 or LOC103631417 or LOC100282489 or GRMZM2G320307 or LOC100282489 or LOC100273659 or LOC100282489 or LOC100382120 or LOC100282489 or LOC107275229 or LOC100282489 or LOC100282462 or LOC100282489 or LOC100501585 or LOC100501719 or LOC100381818 or LOC100501719 or LOC100383599 or LOC100501719 or LOC100383599 or LOC100501719 or LOC100382694 or LOC100501719 or LOC100274419 or LOC100501719 or LOC103631873 or LOC100501719 or LOC103633641 or LOC100501719 or LOC103631875 or LOC100501719 or GRMZM2G136522 or LOC100501719 or LOC103631417 or LOC100501719 or GRMZM2G320307 or LOC100501719 or LOC100273659 or LOC100501719 or LOC100382120 or LOC100501719 or LOC107275229 or LOC100501719 or LOC100282462 or LOC100501719 or LOC100501585 or LOC100381818 or LOC100383599 or LOC100381818 or LOC100383599 or LOC100381818 or LOC100382694 or LOC100381818 or LOC100274419 or LOC100381818 or LOC103631873 or LOC100381818 or LOC103633641 or LOC100381818 or LOC103631875 or LOC100381818 or GRMZM2G136522 or LOC100381818 or LOC103631417 or LOC100381818 or GRMZM2G320307 or LOC100381818 or LOC100273659 or LOC100381818 or LOC100382120 or LOC100381818 or LOC107275229 or LOC100381818 or LOC100282462 or LOC100381818 or LOC100501585 or LOC100383599 or LOC100383599 or LOC100383599 or LOC100382694 or LOC100383599 or LOC100274419 or LOC100383599 or LOC103631873 or LOC100383599 or LOC103633641 or LOC100383599 or LOC103631875 or LOC100383599 or GRMZM2G136522 or LOC100383599 or LOC103631417 or LOC100383599 or GRMZM2G320307 or LOC100383599 or LOC100273659 or LOC100383599 or LOC100382120 or LOC100383599 or LOC107275229 or LOC100383599 or LOC100282462 or LOC100383599 or LOC100501585 or LOC100383599 or LOC100382694 or LOC100383599 or LOC100274419 or LOC100383599 or LOC103631873 or LOC100383599 or LOC103633641 or LOC100383599 or LOC103631875 or LOC100383599 or GRMZM2G136522 or LOC100383599 or LOC103631417 or LOC100383599 or GRMZM2G320307 or LOC100383599 or LOC100273659 or LOC100383599 or LOC100382120 or LOC100383599 or LOC107275229 or LOC100383599 or LOC100282462 or LOC100383599 or LOC100501585 or LOC100382694 or LOC100274419 or LOC100382694 or LOC103631873 or LOC100382694 or LOC103633641 or LOC100382694 or LOC103631875 or LOC100382694 or GRMZM2G136522 or LOC100382694 or LOC103631417 or LOC100382694 or GRMZM2G320307 or LOC100382694 or LOC100273659 or LOC100382694 or LOC100382120 or LOC100382694 or LOC107275229 or LOC100382694 or LOC100282462 or LOC100382694 or LOC100501585 or LOC100274419 or LOC103631873 or LOC100274419 or LOC103633641 or LOC100274419 or LOC103631875 or LOC100274419 or GRMZM2G136522 or LOC100274419 or LOC103631417 or LOC100274419 or GRMZM2G320307 or LOC100274419 or LOC100273659 or LOC100274419 or LOC100382120 or LOC100274419 or LOC107275229 or LOC100274419 or LOC100282462 or LOC100274419 or LOC100501585 or LOC103631873 or LOC103633641 or LOC103631873 or LOC103631875 or LOC103631873 or GRMZM2G136522 or LOC103631873 or LOC103631417 or LOC103631873 or GRMZM2G320307 or LOC103631873 or LOC100273659 or LOC103631873 or LOC100382120 or LOC103631873 or LOC107275229 or LOC103631873 or LOC100282462 or LOC103631873 or LOC100501585 or LOC103633641 or LOC103631875 or LOC103633641 or GRMZM2G136522 or LOC103633641 or LOC103631417 or LOC103633641 or GRMZM2G320307 or LOC103633641 or LOC100273659 or LOC103633641 or LOC100382120 or LOC103633641 or LOC107275229 or LOC103633641 or LOC100282462 or LOC103633641 or LOC100501585 or LOC103631875 or GRMZM2G136522 or LOC103631875 or LOC103631417 or LOC103631875 or GRMZM2G320307 or LOC103631875 or LOC100273659 or LOC103631875 or LOC100382120 or LOC103631875 or LOC107275229 or LOC103631875 or LOC100282462 or LOC103631875 or LOC100501585 or GRMZM2G136522 or LOC103631417 or GRMZM2G136522 or GRMZM2G320307 or GRMZM2G136522 or LOC100273659 or GRMZM2G136522 or LOC100382120 or GRMZM2G136522 or LOC107275229 or GRMZM2G136522 or LOC100282462 or GRMZM2G136522 or LOC100501585 or LOC103631417 or GRMZM2G320307 or LOC103631417 or LOC100273659 or LOC103631417 or LOC100382120 or LOC103631417 or LOC107275229 or LOC103631417 or LOC100282462 or LOC103631417 or LOC100501585 or GRMZM2G320307 or LOC100273659 or GRMZM2G320307 or LOC100382120 or GRMZM2G320307 or LOC107275229 or GRMZM2G320307 or LOC100282462 or GRMZM2G320307 or LOC100501585 or LOC100273659 or LOC100382120 or LOC100273659 or LOC107275229 or LOC100273659 or LOC100282462 or LOC100273659 or LOC100501585 or LOC100382120 or LOC107275229 or LOC100382120 or LOC100282462 or LOC100382120 or LOC100501585 or LOC107275229 or LOC100282462 or LOC107275229 or LOC100501585 or LOC100282462 or LOC100501585.
- Allo-Thr ⇌ Gly + Acetald in the  Mesophyll cytosol. MR00739[d], encoded by LOC100282861 or LOC103638216 or LOC100282861 or GRMZM2G082079 or LOC100282861 or LOC103625794 or LOC100282861 or GRMZM2G013761 or LOC100282861 or LOC103653287 or LOC100282861 or GRMZM2G067974 or LOC100282861 or LOC100272842 or LOC100282861 or LOC100274124 or LOC100282861 or LOC103647120 or LOC100282861 or LOC103635193 or LOC103638216 or GRMZM2G082079 or LOC103638216 or LOC103625794 or LOC103638216 or GRMZM2G013761 or LOC103638216 or LOC103653287 or LOC103638216 or GRMZM2G067974 or LOC103638216 or LOC100272842 or LOC103638216 or LOC100274124 or LOC103638216 or LOC103647120 or LOC103638216 or LOC103635193 or GRMZM2G082079 or LOC103625794 or GRMZM2G082079 or GRMZM2G013761 or GRMZM2G082079 or LOC103653287 or GRMZM2G082079 or GRMZM2G067974 or GRMZM2G082079 or LOC100272842 or GRMZM2G082079 or LOC100274124 or GRMZM2G082079 or LOC103647120 or GRMZM2G082079 or LOC103635193 or LOC103625794 or GRMZM2G013761 or LOC103625794 or LOC103653287 or LOC103625794 or GRMZM2G067974 or LOC103625794 or LOC100272842 or LOC103625794 or LOC100274124 or LOC103625794 or LOC103647120 or LOC103625794 or LOC103635193 or GRMZM2G013761 or LOC103653287 or GRMZM2G013761 or GRMZM2G067974 or GRMZM2G013761 or LOC100272842 or GRMZM2G013761 or LOC100274124 or GRMZM2G013761 or LOC103647120 or GRMZM2G013761 or LOC103635193 or LOC103653287 or GRMZM2G067974 or LOC103653287 or LOC100272842 or LOC103653287 or LOC100274124 or LOC103653287 or LOC103647120 or LOC103653287 or LOC103635193 or GRMZM2G067974 or LOC100272842 or GRMZM2G067974 or LOC100274124 or GRMZM2G067974 or LOC103647120 or GRMZM2G067974 or LOC103635193 or LOC100272842 or LOC100274124 or LOC100272842 or LOC103647120 or LOC100272842 or LOC103635193 or LOC100274124 or LOC103647120 or LOC100274124 or LOC103635193 or LOC103647120 or LOC103635193.
- Glyox + L-Kynurenine ⇌ Gly + 4-(2-Aminophenyl)-2,4-Dioxobutanoate in the  Mesophyll cytosol. L-Kynurenine glyoxylote aminotransferase (cyclizing), no gene assigned.
- H2O + Ammonia + Ox-Thioredoxin + Acetyl Phosphate ⇌ Orthophosphate + Gly + Red-Thioredoxin in the  Mesophyll cytosol. acetyl-phosphate ammonia thioredoxin disulfide oxidoreductase(glycine-forming), no gene assigned.
- H2O + Ox-Thioredoxin + Protein-L-Methionine ⇌ Red-Thioredoxin + Protein-L-Methionine-S-Oxides in the  Mesophyll cytosol. MR00599[d], encoded by LOC100273309 or LOC100282023 or LOC100273309 or GRMZM2G073823 or LOC100273309 or LOC100194157 or LOC100273309 or LOC100274696 or LOC100273309 or LOC100283982 or LOC100273309 or LOC100281999 or LOC100273309 or LOC100285733 or LOC100273309 or LOC103640045 or LOC100273309 or LOC103644258 or LOC100282023 or GRMZM2G073823 or LOC100282023 or LOC100194157 or LOC100282023 or LOC100274696 or LOC100282023 or LOC100283982 or LOC100282023 or LOC100281999 or LOC100282023 or LOC100285733 or LOC100282023 or LOC103640045 or LOC100282023 or LOC103644258 or GRMZM2G073823 or LOC100194157 or GRMZM2G073823 or LOC100274696 or GRMZM2G073823 or LOC100283982 or GRMZM2G073823 or LOC100281999 or GRMZM2G073823 or LOC100285733 or GRMZM2G073823 or LOC103640045 or GRMZM2G073823 or LOC103644258 or LOC100194157 or LOC100274696 or LOC100194157 or LOC100283982 or LOC100194157 or LOC100281999 or LOC100194157 or LOC100285733 or LOC100194157 or LOC103640045 or LOC100194157 or LOC103644258 or LOC100274696 or LOC100283982 or LOC100274696 or LOC100281999 or LOC100274696 or LOC100285733 or LOC100274696 or LOC103640045 or LOC100274696 or LOC103644258 or LOC100283982 or LOC100281999 or LOC100283982 or LOC100285733 or LOC100283982 or LOC103640045 or LOC100283982 or LOC103644258 or LOC100281999 or LOC100285733 or LOC100281999 or LOC103640045 or LOC100281999 or LOC103644258 or LOC100285733 or LOC103640045 or LOC100285733 or LOC103644258 or LOC103640045 or LOC103644258.
- 2 NADPH + 5-Dehydroepisterol → 2 NADP + 24-Methylenecholesterol in the  Mesophyll cytosol. MR00477[d], no gene assigned.
- 24-Methylenecholesterol → 24-methyldesmosterol in the  Mesophyll cytosol. MR00941[d], no gene assigned.
- H+ + NADPH + 24-methyldesmosterol → NADP + Campesterol in the  Mesophyll cytosol. MR00478[d], no gene assigned.
- NADP + Campesterol → H+ + NADPH + Brassicasterol in the  Mesophyll cytosol. MR00430[d], no gene assigned.
- 2 H+ + 24-methyldesmosterol → 24-epi-campesterol in the  Mesophyll cytosol. MR00948[d], no gene assigned.
- Oxygen + H+ + NADPH + 24-epi-campesterol → 2 H2O + NADP + Brassicasterol in the  Mesophyll cytosol. MR00578[d], no gene assigned.
- H2O + DIMBOA-Glucoside → Alpha-Glucose + DIMBOA in the  Bundle sheath plastid. MR00479[p], encoded by LOC542414 or LOC100272792 or LOC542414 or LOC100272792 or LOC542414 or LOC103626358 or LOC542414 or LOC100216811 or LOC542414 or LOC100274288 or LOC542414 or AC217401.3_FGP002 or LOC100272792 or LOC100272792 or LOC100272792 or LOC103626358 or LOC100272792 or LOC100216811 or LOC100272792 or LOC100274288 or LOC100272792 or AC217401.3_FGP002 or LOC100272792 or LOC103626358 or LOC100272792 or LOC100216811 or LOC100272792 or LOC100274288 or LOC100272792 or AC217401.3_FGP002 or LOC103626358 or LOC100216811 or LOC103626358 or LOC100274288 or LOC103626358 or AC217401.3_FGP002 or LOC100216811 or LOC100274288 or LOC100216811 or AC217401.3_FGP002 or LOC100274288 or AC217401.3_FGP002.
- H2O + DIMBOA-Glucoside → Alpha-Glucose + DIMBOA in the  Mesophyll plastid. MR00479[q], encoded by LOC542414 or LOC100272792 or LOC542414 or LOC100272792 or LOC542414 or LOC103626358 or LOC542414 or LOC100216811 or LOC542414 or LOC100274288 or LOC542414 or AC217401.3_FGP002 or LOC100272792 or LOC100272792 or LOC100272792 or LOC103626358 or LOC100272792 or LOC100216811 or LOC100272792 or LOC100274288 or LOC100272792 or AC217401.3_FGP002 or LOC100272792 or LOC103626358 or LOC100272792 or LOC100216811 or LOC100272792 or LOC100274288 or LOC100272792 or AC217401.3_FGP002 or LOC103626358 or LOC100216811 or LOC103626358 or LOC100274288 or LOC103626358 or AC217401.3_FGP002 or LOC100216811 or LOC100274288 or LOC100216811 or AC217401.3_FGP002 or LOC100274288 or AC217401.3_FGP002.
- Campest-4-En-3Beta-Ol → 2 H+ + Campest-4-En-3-One in the  Bundle sheath mitochondria. MR00480[m], no gene assigned.
- Campest-4-En-3Beta-Ol → 2 H+ + Campest-4-En-3-One in the  Bundle sheath plastid. MR00480[p], no gene assigned.
- Campest-4-En-3Beta-Ol → 2 H+ + Campest-4-En-3-One in the  Mesophyll mitochondria. MR00480[n], no gene assigned.
- Campest-4-En-3Beta-Ol → 2 H+ + Campest-4-En-3-One in the  Mesophyll plastid. MR00480[q], no gene assigned.
- ATP + 1D-Myo-Inositol 1,3,4,5-Tetrakisphosphate → ADP + H+ + 1D-Myo-Inositol 1,3,4,5,6-Pentakisphosphate in the  Mesophyll cytosol. MR00482[d], encoded by LOC103630133 or LOC103631504 or LOC103630133 or LOC103626177 or LOC103630133 or LOC100280570 or LOC103630133 or GRMZM5G863364 or LOC103631504 or LOC103626177 or LOC103631504 or LOC100280570 or LOC103631504 or GRMZM5G863364 or LOC103626177 or LOC100280570 or LOC103626177 or GRMZM5G863364 or LOC100280570 or GRMZM5G863364.
- H2O + 1D-Myo-Inositol 1,3,4,5,6-Pentakisphosphate → Orthophosphate + 1D-Myo-Inositol 1,4,5,6-Tetrakisphosphate in the  Mesophyll cytosol. MR00291[d], no gene assigned.
- ATP + 1D-Myo-Inositol 1,4,5,6-Tetrakisphosphate → ADP + H+ + D-Myo-Inositol 1,2,4,5,6-Pentakisphosphate in the  Mesophyll cytosol. MR00481[d], no gene assigned.
- H2O + D-Myo-Inositol 1,2,4,5,6-Pentakisphosphate → Orthophosphate + D-myo-inositol (1,2,5,6) tetrakisphosphate in the  Mesophyll cytosol. MR00490[d], no gene assigned.
- H2O + D-myo-inositol (1,2,5,6) tetrakisphosphate → Orthophosphate + D-myo-inositol (1,2,6) trisphosphate in the  Mesophyll cytosol. MR00491[d], no gene assigned.
- H2O + D-myo-inositol (1,2,6) trisphosphate → Orthophosphate + D-myo-inositol (1,2) bisphosphate in the  Mesophyll cytosol. MR00492[d], no gene assigned.
- H2O + D-myo-inositol (1,2) bisphosphate → Orthophosphate + 1D-myo-inositol (2) monophosphate in the  Mesophyll cytosol. MR00493[d], no gene assigned.
- H2O + 1D-myo-inositol (2) monophosphate → Orthophosphate + Myo-Inositol in the  Mesophyll cytosol. MR00499[d], no gene assigned.
- H2O + D-myo-inositol (1,2) bisphosphate → Orthophosphate + D-Myo-Inositol-1-Monophosphate in the  Mesophyll cytosol. MR00498[d], no gene assigned.
- H2O + 1D-Myo-Inositol 1,3,4,5,6-Pentakisphosphate → Orthophosphate + 1D-Myo-Inositol 3,4,5,6-Tetrakisphosphate in the  Mesophyll cytosol. MR00296[d], no gene assigned.
- ATP + 1D-Myo-Inositol 1,3,4,6-Tetrakisphosphate → ADP + H+ + 5-Pp-Insp5 in the  Mesophyll cytosol. MR00483[d], no gene assigned.
- ATP + 5-Pp-Insp5 → ADP + H+ + Mi-Hexakisphosphate in the  Mesophyll cytosol. MR00484[d], encoded by LOC103630133 or LOC103631504 or LOC103630133 or LOC103626177 or LOC103630133 or LOC100280570 or LOC103630133 or GRMZM5G863364 or LOC103631504 or LOC103626177 or LOC103631504 or LOC100280570 or LOC103631504 or GRMZM5G863364 or LOC103626177 or LOC100280570 or LOC103626177 or GRMZM5G863364 or LOC100280570 or GRMZM5G863364.
- ATP + 1-L-Myo-Inositol-1-P → H+ + ADP + D-Myo-Inositol 3,4-Bisphosphate in the  Bundle sheath plastid. MR00485[p], no gene assigned.
- ATP + D-Myo-Inositol 3,4-Bisphosphate → H+ + ADP + D-myo-inositol (3,4,6)-trisphosphate in the  Bundle sheath plastid. MR00486[p], no gene assigned.
- ATP + D-myo-inositol (3,4,6)-trisphosphate → H+ + ADP + 1D-Myo-Inositol 3,4,5,6-Tetrakisphosphate in the  Bundle sheath plastid. MR00487[p], no gene assigned.